One subsystem of C4GEM_v3 (hageman/DigiGEM), a genome-scale metabolic model of an organism or community that the file does not name: 19 reactions.

- L-Arogenate => CO2 + H2O + L-Phenylalanine in the cytosol. prephenate dehydratase family protein, no gene assigned.
- 2-Oxoglutarate + L-Phenylalanine <=> L-Glutamate + Phenylpyruvate in the cytosol. aspartate aminotransferase, cytoplasmic isozyme 2 / transaminase A (ASP4) (EC 2.6.1.5), no gene assigned.
- 2-Oxoglutarate + L-Tyrosine <=> 3-(4-Hydroxyphenyl)pyruvate + L-Glutamate in the cytosol. aspartate aminotransferase, cytoplasmic isozyme 2 / transaminase A (ASP4), no gene assigned.
- Prephenate <=> CO2 + H2O + Phenylpyruvate in the cytosol. prephenate dehydratase family protein, no gene assigned.
- ATP + L-Phenylalanine + tRNA(Phe) => AMP + L-Phenylalanyl-tRNA(Phe) + Pyrophosphate in the cytosol. tRNA synthetase beta subunit family protein (EC 6.1.1.20), no gene assigned.
- N-(5-Phospho-D-ribosyl)anthranilate + Pyrophosphate <=> 5-Phospho-alpha-D-ribose 1-diphosphate + Anthranilate in the cytosol. anthranilate phosphoribosyltransferase (EC 2.4.2.18), no gene assigned.
- D-Erythrose 4-phosphate + H2O + Phosphoenolpyruvate => 2-Dehydro-3-deoxy-D-arabino-heptonate 7-phosphate + Orthophosphate in the cytosol. 2-dehydro-3-deoxyphosphoheptonate aldolase, putative / 3-deoxy-D-arabino-heptulosonate 7-phosphate synthase, putative / DAHP synthetase, putative (EC 2.5.1.54), no gene assigned.
- 2-Dehydro-3-deoxy-D-arabino-heptonate 7-phosphate => 3-Dehydroquinate + Orthophosphate in the cytosol. 3-dehydroquinate synthase, putative (EC 4.2.3.4), no gene assigned.
- ATP + Shikimate => ADP + Shikimate 3-phosphate in the cytosol. shikimate kinase, putative (EC 2.7.1.71), no gene assigned.
- Phosphoenolpyruvate + Shikimate 3-phosphate <=> 5-O-(1-Carboxyvinyl)-3-phosphoshikimate + Orthophosphate in the cytosol. 3-phosphoshikimate 1-carboxyvinyltransferase, putative / 5-enolpyruvylshikimate-3-phosphate, putative / EPSP synthase, putative (EC 2.5.1.19), no gene assigned.
- 5-O-(1-Carboxyvinyl)-3-phosphoshikimate => Chorismate + Orthophosphate in the cytosol. chorismate synthase, putative / 5-enolpyruvylshikimate-3-phosphate phospholyase, putative (EC 4.2.3.5), no gene assigned.
- Chorismate + NH3 => Anthranilate + H2O + Pyruvate in the cytosol. anthranilate synthase beta subunit, putative (EC 4.1.3.27), no gene assigned.
- Chorismate + L-Glutamine => Anthranilate + L-Glutamate + Pyruvate in the cytosol. anthranilate synthase beta subunit, putative (EC 4.1.3.27), no gene assigned.
- Chorismate <=> Prephenate in the cytosol. chorismate mutase, putative (EC 5.4.99.5), no gene assigned.
- NADP+ + Shikimate <=> 3-Dehydroshikimate + H+ + NADPH in the cytosol. EMB3004,MEE32 (EMBRYO DEFECTIVE 3004), 3-dehydroquinate dehydratase, NADP binding , binding , catalytic, shikimate 5-dehydrogenase (EC 1.1.1.25, 4.2.1.10), no gene assigned.
- ATP + L-Tyrosine + tRNA(Tyr) => AMP + L-Tyrosyl-tRNA(Tyr) + Pyrophosphate in the cytosol. tRNA synthetase class I (W and Y) family protein (EC 6.1.1.1), no gene assigned.
- 1-(2-Carboxyphenylamino)-1'-deoxy-D-ribulose 5'-phosphate => CO2 + H2O + Indoleglycerol phosphate in the cytosol. indole-3-glycerol phosphate synthase (IGPS) (EC 4.1.1.48), no gene assigned.
- Indoleglycerol phosphate <=> (2R)-2-Hydroxy-3-(phosphonooxy)-propanal + Indole in the cytosol. tryptophan synthase, alpha subunit, putative, no gene assigned.
- Indoleglycerol phosphate + L-Serine <=> (2R)-2-Hydroxy-3-(phosphonooxy)-propanal + H2O + L-Tryptophan in the cytosol. tryptophan synthase, alpha subunit, putative (EC 4.2.1.20), no gene assigned.

Subsystem: Phenylalanine, tyrosine and tryptophan biosynthesis